One subsystem of HMR_ecModel (SysBioChalmers/EnzymeConstrained_humanModels), a genome-scale metabolic model of an organism or community that the file does not name: 23767 reactions (part 15 of 108).
The model file names no subsystems; reactions are grouped by the subsystem or pathway that their identifiers have in BiGG, VMH, KEGG or MetaCyc, so a group may be only a fragment of its pathway.

reaction | equation | compartment | EC | gene rule | PMID
(No6) | 2.89352e-08 prot_O43708 [extracellular] + pmet_HMR_6886 [cytosol] -> GSH [cytosol] + L-dopachrome [cytosol] | several | - | - | -
(No7) | 2.89352e-08 prot_P09488 [extracellular] + pmet_HMR_6886 [cytosol] -> GSH [cytosol] + L-dopachrome [cytosol] | several | - | - | -
(No8) | 2.89352e-08 prot_P46439 [extracellular] + pmet_HMR_6886 [cytosol] -> GSH [cytosol] + L-dopachrome [cytosol] | several | - | - | -
(No9) | 2.89352e-08 prot_P21266 [extracellular] + pmet_HMR_6886 [cytosol] -> GSH [cytosol] + L-dopachrome [cytosol] | several | - | - | -
(No10) | 2.89352e-08 prot_O14880 [extracellular] + pmet_HMR_6886 [cytosol] -> GSH [cytosol] + L-dopachrome [cytosol] | several | - | - | -
(No11) | 2.89352e-08 prot_P78417 [extracellular] + pmet_HMR_6886 [cytosol] -> GSH [cytosol] + L-dopachrome [cytosol] | several | - | - | -
(No12) | 2.89352e-08 prot_O60760 [extracellular] + pmet_HMR_6886 [cytosol] -> GSH [cytosol] + L-dopachrome [cytosol] | several | - | - | -
(No13) | 2.89352e-08 prot_Q03013 [extracellular] + pmet_HMR_6886 [cytosol] -> GSH [cytosol] + L-dopachrome [cytosol] | several | - | - | -
(No14) | 2.89352e-08 prot_O15217 [extracellular] + pmet_HMR_6886 [cytosol] -> GSH [cytosol] + L-dopachrome [cytosol] | several | - | - | -
(No15) | 2.89352e-08 prot_Q16772 [extracellular] + pmet_HMR_6886 [cytosol] -> GSH [cytosol] + L-dopachrome [cytosol] | several | - | - | -
(No16) | 2.89352e-08 prot_Q7RTV2 [extracellular] + pmet_HMR_6886 [cytosol] -> GSH [cytosol] + L-dopachrome [cytosol] | several | - | - | -
(No17) | 2.89352e-08 prot_Q9Y2Q3 [extracellular] + pmet_HMR_6886 [cytosol] -> GSH [cytosol] + L-dopachrome [cytosol] | several | - | - | -
(No18) | 2.89352e-08 prot_P28161 [extracellular] + pmet_HMR_6886 [cytosol] -> GSH [cytosol] + L-dopachrome [cytosol] | several | - | - | -
(No19) | 2.89352e-08 prot_P08263 [extracellular] + pmet_HMR_6886 [cytosol] -> GSH [cytosol] + L-dopachrome [cytosol] | several | - | - | -
(No20) | 2.89352e-08 prot_P09210 [extracellular] + pmet_HMR_6886 [cytosol] -> GSH [cytosol] + L-dopachrome [cytosol] | several | - | - | -
(No1) | 1.67336e-08 prot_P14679 [extracellular] + pmet_HMR_6889 [cytosol] -> 5,6-indolequinone-2-carboxylate [cytosol] + H2O2 [cytosol] | several | - | - | -
(No2) | pmet_HMR_6889 [cytosol] + 1.67336e-08 prot_P17643 [extracellular] -> 5,6-indolequinone-2-carboxylate [cytosol] + H2O2 [cytosol] | several | - | - | -
(No1) | 1.32749e-08 prot_P30041 [extracellular] + pmet_HMR_7628 [cytosol] -> 2-phenylacetamide [cytosol] + CO2 [cytosol] + H2O [cytosol] | several | - | - | -
(No1) | 2-phenylacetamide [cytosol] + H2O [cytosol] + 3.08642e-05 prot_Q6GMR7 [extracellular] -> NH3 [cytosol] + phenylacetate [cytosol] | several | - | - | -
(No2) | 2.04248e-05 prot_P11678 [extracellular] + pmet_HMR_7628 [cytosol] -> 2-phenylacetamide [cytosol] + CO2 [cytosol] + H2O [cytosol] | several | - | - | -
(No3) | 2.04248e-05 prot_Q92626 [extracellular] + pmet_HMR_7628 [cytosol] -> 2-phenylacetamide [cytosol] + CO2 [cytosol] + H2O [cytosol] | several | - | - | -
(No4) | 2.04248e-05 prot_A1KZ92 [extracellular] + pmet_HMR_7628 [cytosol] -> 2-phenylacetamide [cytosol] + CO2 [cytosol] + H2O [cytosol] | several | - | - | -
(No5) | 2.04248e-05 prot_P22079 [extracellular] + pmet_HMR_7628 [cytosol] -> 2-phenylacetamide [cytosol] + CO2 [cytosol] + H2O [cytosol] | several | - | - | -
(No1) | pmet_HMR_3875 [cytosol] + 3.7037e-05 prot_Q9NZL9 [extracellular] -> Pi [cytosol] + PPi [cytosol] + SAM [cytosol] | several | - | - | -
(No2) | pmet_HMR_3875 [cytosol] + 3.7037e-05 prot_Q00266 [extracellular] -> Pi [cytosol] + PPi [cytosol] + SAM [cytosol] | several | - | - | -
(No3) | pmet_HMR_3875 [cytosol] + 3.7037e-05 prot_P31153 [extracellular] -> Pi [cytosol] + PPi [cytosol] + SAM [cytosol] | several | - | - | -
(No1) | pmet_HMR_3877 [cytosol] + 4.16708e-08 prot_P23526 [extracellular] -> adenosine [cytosol] + homocysteine [cytosol] | several | - | - | -
(No2) | pmet_HMR_3877 [cytosol] + 4.16708e-08 prot_Q96HN2 [extracellular] -> adenosine [cytosol] + homocysteine [cytosol] | several | - | - | -
(No3) | pmet_HMR_3877 [cytosol] + 4.16708e-08 prot_O43865 [extracellular] -> adenosine [cytosol] + homocysteine [cytosol] | several | - | - | -
(No1) | 4.14594e-07 prot_P17174 [extracellular] + pmet_HMR_3912 [cytosol] -> glutamate [cytosol] + mercaptopyruvate [cytosol] | several | - | - | -
(No2) | 6.31313e-07 prot_P00505 [extracellular] + pmet_HMR_3912 [cytosol] -> glutamate [cytosol] + mercaptopyruvate [cytosol] | several | - | - | -
(No1) | pmet_HMR_3920 [cytosol] + 2.20109e-08 prot_P27169 [extracellular] -> homocysteine [cytosol] | several | - | - | -
(No2) | pmet_HMR_3920 [cytosol] + 2.20109e-08 prot_Q15166 [extracellular] -> homocysteine [cytosol] | several | - | - | -
(No3) | pmet_HMR_3920 [cytosol] + 5.81368e-08 prot_Q15165 [extracellular] -> homocysteine [cytosol] | several | - | - | -
(No1) | pmet_HMR_3928 [cytosol] + 1.213e-06 prot_P25325 [extracellular] -> H2S2O3 [cytosol] + pyruvate [cytosol] | several | - | - | -
(No1) | H2O [cytosol] + H2S2O3 [cytosol] + 3.85802e-09 prot_P17516 [extracellular] -> H2S [cytosol] + sulfate [cytosol] | several | - | - | -
(No2) | pmet_HMR_3928 [cytosol] + 6.94444e-07 prot_Q16762 [extracellular] -> H2S2O3 [cytosol] + pyruvate [cytosol] | several | - | - | -
(No1) | pmet_HMR_3995 [cytosol] + 8.34168e-06 prot_Q674R7 [extracellular] -> 2 cysteine [cytosol] + NADP+ [cytosol] | several | - | - | -
(No2) | 8.34168e-06 prot_Q9NNW7 [extracellular] + pmet_HMR_3995 [cytosol] -> 2 cysteine [cytosol] + NADP+ [cytosol] | several | - | - | -
(No3) | 8.34168e-06 prot_Q86VQ6 [extracellular] + pmet_HMR_3995 [cytosol] -> 2 cysteine [cytosol] + NADP+ [cytosol] | several | - | - | -
(No4) | 8.34168e-06 prot_Q16881 [extracellular] + pmet_HMR_3995 [cytosol] -> 2 cysteine [cytosol] + NADP+ [cytosol] | several | - | - | -
(No1) | pmet_HMR_4072 [cytosol] + 0.0213675 prot_Q9UBC3 [extracellular] -> DNA-5-methylcytosine [cytosol] + H+ [cytosol] + SAH [cytosol] | several | - | - | -
(No2) | pmet_HMR_4072 [cytosol] + 0.0179211 prot_O14717 [extracellular] -> DNA-5-methylcytosine [cytosol] + H+ [cytosol] + SAH [cytosol] | several | - | - | -
(No3) | pmet_HMR_4072 [cytosol] + 0.0213675 prot_Q9Y6K1 [extracellular] -> DNA-5-methylcytosine [cytosol] + H+ [cytosol] + SAH [cytosol] | several | - | - | -
(No4) | pmet_HMR_4072 [cytosol] + 0.0213675 prot_P26358 [extracellular] -> DNA-5-methylcytosine [cytosol] + H+ [cytosol] + SAH [cytosol] | several | - | - | -
(No5) | pmet_HMR_4072 [cytosol] + 0.0179211 prot_Q9UJW3 [extracellular] -> DNA-5-methylcytosine [cytosol] + H+ [cytosol] + SAH [cytosol] | several | - | - | -
(No1) | 1.213e-06 prot_P25325 [extracellular] + pmet_HMR_6515 [cytosol] -> pyruvate [cytosol] + thiosulfate [cytosol] | several | - | - | -
(No2) | 6.94444e-07 prot_Q16762 [extracellular] + pmet_HMR_6515 [cytosol] -> pyruvate [cytosol] + thiosulfate [cytosol] | several | - | - | -
(No1) | 1.213e-06 prot_P25325 [extracellular] + pmet_HMR_6518 [cytosol] -> pyruvate [cytosol] + thiocyanate [cytosol] | several | - | - | -
(No2) | 6.94444e-07 prot_Q16762 [extracellular] + pmet_HMR_6518 [cytosol] -> pyruvate [cytosol] + thiocyanate [cytosol] | several | - | - | -
(No1) | 8.68056e-06 prot_P07195 [extracellular] + pmet_HMR_6519 [cytosol] -> H+ [cytosol] + mercaptopyruvate [cytosol] + NADH [cytosol] | several | - | - | -
(No2) | 8.68056e-06 prot_Q8IX04 [extracellular] + pmet_HMR_6519 [cytosol] -> H+ [cytosol] + mercaptopyruvate [cytosol] + NADH [cytosol] | several | - | - | -
(No3) | 8.68056e-06 prot_P07864 [extracellular] + pmet_HMR_6519 [cytosol] -> H+ [cytosol] + mercaptopyruvate [cytosol] + NADH [cytosol] | several | - | - | -
(No4) | 8.68056e-06 prot_Q6ZMR3 [extracellular] + pmet_HMR_6519 [cytosol] -> H+ [cytosol] + mercaptopyruvate [cytosol] + NADH [cytosol] | several | - | - | -
(No5) | 8.68056e-06 prot_Q9BYZ2 [extracellular] + pmet_HMR_6519 [cytosol] -> H+ [cytosol] + mercaptopyruvate [cytosol] + NADH [cytosol] | several | - | - | -
(No1) | 2.45821e-05 prot_P25325 [extracellular] + pmet_HMR_6520 [mitochondria] -> sulfite [mitochondria] + thiocyanate [mitochondria] | several | - | - | -
(No1) | H2O [mitochondria] + O2 [mitochondria] + sulfite [mitochondria] + 9.88533e-06 prot_P51687 [extracellular] -> H2O2 [mitochondria] + sulfate [mitochondria] | several | - | - | -
(No2) | 6.94444e-07 prot_Q16762 [extracellular] + pmet_HMR_6520 [mitochondria] -> sulfite [mitochondria] + thiocyanate [mitochondria] | several | - | - | -
(No1) | 2.95508e-05 prot_P21953 [extracellular] + pmet_HMR_6523 [cytosol] -> H2O [cytosol] + hypothiocyanite [cytosol] | several | - | - | -
(No2) | 3.08985e-07 prot_P09622 [extracellular] + pmet_HMR_6523 [cytosol] -> H2O [cytosol] + hypothiocyanite [cytosol] | several | - | - | -
(No3) | 2.90259e-07 prot_P30041 [extracellular] + pmet_HMR_6523 [cytosol] -> H2O [cytosol] + hypothiocyanite [cytosol] | several | - | - | -
(No4) | 0.000925926 prot_P11678 [extracellular] + pmet_HMR_6523 [cytosol] -> H2O [cytosol] + hypothiocyanite [cytosol] | several | - | - | -
(No5) | 0.000925926 prot_Q92626 [extracellular] + pmet_HMR_6523 [cytosol] -> H2O [cytosol] + hypothiocyanite [cytosol] | several | - | - | -
(No6) | pmet_HMR_6523 [cytosol] + 2.90259e-07 prot_Q6ZNR0 [extracellular] -> H2O [cytosol] + hypothiocyanite [cytosol] | several | - | - | -
(No7) | 0.000925926 prot_A1KZ92 [extracellular] + pmet_HMR_6523 [cytosol] -> H2O [cytosol] + hypothiocyanite [cytosol] | several | - | - | -
(No8) | 0.000925926 prot_P22079 [extracellular] + pmet_HMR_6523 [cytosol] -> H2O [cytosol] + hypothiocyanite [cytosol] | several | - | - | -
(No9) | 2.95508e-05 prot_P12694 [extracellular] + pmet_HMR_6523 [cytosol] -> H2O [cytosol] + hypothiocyanite [cytosol] | several | - | - | -
(No1) | 4.14594e-07 prot_P17174 [extracellular] + pmet_HMR_8066 [cytosol] -> AKG [cytosol] + L-cysteate [cytosol] | several | - | - | -
(No2) | 6.31313e-07 prot_P00505 [extracellular] + pmet_HMR_8066 [cytosol] -> AKG [cytosol] + L-cysteate [cytosol] | several | - | - | -
(No1) | pmet_HMR_8068 [cytosol] + 1.9984e-06 prot_P40925 [extracellular] -> 3-sulfopyruvate [cytosol] + H+ [cytosol] + NADH [cytosol] | several | - | - | -
(No2) | 1.52877e-07 prot_Q5I0G3 [extracellular] + pmet_HMR_8068 [cytosol] -> 3-sulfopyruvate [cytosol] + H+ [cytosol] + NADH [cytosol] | several | - | - | -
(No1) | 0.0213675 prot_Q9UBC3 [extracellular] + pmet_HMR_8641 [nucleus] -> DNA-5-methylcytosine [nucleus] + H+ [nucleus] + SAH [nucleus] | several | - | - | -
(No2) | 0.0179211 prot_O14717 [extracellular] + pmet_HMR_8641 [nucleus] -> DNA-5-methylcytosine [nucleus] + H+ [nucleus] + SAH [nucleus] | several | - | - | -
(No3) | 0.0213675 prot_Q9Y6K1 [extracellular] + pmet_HMR_8641 [nucleus] -> DNA-5-methylcytosine [nucleus] + H+ [nucleus] + SAH [nucleus] | several | - | - | -
(No4) | 0.0213675 prot_P26358 [extracellular] + pmet_HMR_8641 [nucleus] -> DNA-5-methylcytosine [nucleus] + H+ [nucleus] + SAH [nucleus] | several | - | - | -
(No5) | 0.0179211 prot_Q9UJW3 [extracellular] + pmet_HMR_8641 [nucleus] -> DNA-5-methylcytosine [nucleus] + H+ [nucleus] + SAH [nucleus] | several | - | - | -
(No1) | pmet_HMR_4116 [cytosol] + 4.14594e-07 prot_Q96SL4 [extracellular] -> GSSG [cytosol] + 2 H2O [cytosol] | several | - | - | -
(No2) | pmet_HMR_4116 [cytosol] + 2.90259e-07 prot_Q06830 [extracellular] -> GSSG [cytosol] + 2 H2O [cytosol] | several | - | - | -
(No3) | 2.90259e-07 prot_P30041 [extracellular] + pmet_HMR_4116 [cytosol] -> GSSG [cytosol] + 2 H2O [cytosol] | several | - | - | -
(No4) | pmet_HMR_4116 [cytosol] + 2.90259e-07 prot_P30044 [extracellular] -> GSSG [cytosol] + 2 H2O [cytosol] | several | - | - | -
(No5) | pmet_HMR_4116 [cytosol] + 4.14594e-07 prot_Q8TED1 [extracellular] -> GSSG [cytosol] + 2 H2O [cytosol] | several | - | - | -
(No6) | pmet_HMR_4116 [cytosol] + 2.90259e-07 prot_P30048 [extracellular] -> GSSG [cytosol] + 2 H2O [cytosol] | several | - | - | -
(No7) | pmet_HMR_4116 [cytosol] + 3.0525e-06 prot_P36969 [extracellular] -> GSSG [cytosol] + 2 H2O [cytosol] | several | - | - | -
(No8) | pmet_HMR_4116 [cytosol] + 2.90259e-07 prot_P32119 [extracellular] -> GSSG [cytosol] + 2 H2O [cytosol] | several | - | - | -
(No9) | pmet_HMR_4116 [cytosol] + 4.14594e-07 prot_P18283 [extracellular] -> GSSG [cytosol] + 2 H2O [cytosol] | several | - | - | -
(No10) | pmet_HMR_4116 [cytosol] + 4.14594e-07 prot_P22352 [extracellular] -> GSSG [cytosol] + 2 H2O [cytosol] | several | - | - | -
(No11) | pmet_HMR_4116 [cytosol] + 4.14594e-07 prot_O75715 [extracellular] -> GSSG [cytosol] + 2 H2O [cytosol] | several | - | - | -
(No12) | pmet_HMR_4116 [cytosol] + 4.14594e-07 prot_Q98234 [extracellular] -> GSSG [cytosol] + 2 H2O [cytosol] | several | - | - | -
(No1) | 4.14594e-07 prot_Q96SL4 [extracellular] + pmet_HMR_4121 [mitochondria] -> GSSG [mitochondria] + 2 H2O [mitochondria] | several | - | - | -
(No1) | GSSG [mitochondria] + H+ [mitochondria] + NADPH [mitochondria] + 1.32275e-06 prot_P00390 [extracellular] -> 2 GSH [mitochondria] + NADP+ [mitochondria] | several | - | - | -
(No1) | GSSG [mitochondria] + H+ [mitochondria] + NADH [mitochondria] + 1.32275e-06 prot_P00390 [extracellular] -> 2 GSH [mitochondria] + NAD+ [mitochondria] | several | - | - | -
(No2) | 2.90259e-07 prot_Q06830 [extracellular] + pmet_HMR_4121 [mitochondria] -> GSSG [mitochondria] + 2 H2O [mitochondria] | several | - | - | -
(No3) | 2.90259e-07 prot_P30041 [extracellular] + pmet_HMR_4121 [mitochondria] -> GSSG [mitochondria] + 2 H2O [mitochondria] | several | - | - | -
(No4) | 2.90259e-07 prot_P30044 [extracellular] + pmet_HMR_4121 [mitochondria] -> GSSG [mitochondria] + 2 H2O [mitochondria] | several | - | - | -
(No5) | 4.14594e-07 prot_Q8TED1 [extracellular] + pmet_HMR_4121 [mitochondria] -> GSSG [mitochondria] + 2 H2O [mitochondria] | several | - | - | -
(No6) | 2.90259e-07 prot_P30048 [extracellular] + pmet_HMR_4121 [mitochondria] -> GSSG [mitochondria] + 2 H2O [mitochondria] | several | - | - | -
(No7) | 3.0525e-06 prot_P36969 [extracellular] + pmet_HMR_4121 [mitochondria] -> GSSG [mitochondria] + 2 H2O [mitochondria] | several | - | - | -
(No8) | 2.90259e-07 prot_P32119 [extracellular] + pmet_HMR_4121 [mitochondria] -> GSSG [mitochondria] + 2 H2O [mitochondria] | several | - | - | -
(No9) | 4.14594e-07 prot_P18283 [extracellular] + pmet_HMR_4121 [mitochondria] -> GSSG [mitochondria] + 2 H2O [mitochondria] | several | - | - | -
(No10) | 4.14594e-07 prot_P22352 [extracellular] + pmet_HMR_4121 [mitochondria] -> GSSG [mitochondria] + 2 H2O [mitochondria] | several | - | - | -
(No11) | 4.14594e-07 prot_O75715 [extracellular] + pmet_HMR_4121 [mitochondria] -> GSSG [mitochondria] + 2 H2O [mitochondria] | several | - | - | -
(No12) | 4.14594e-07 prot_Q98234 [extracellular] + pmet_HMR_4121 [mitochondria] -> GSSG [mitochondria] + 2 H2O [mitochondria] | several | - | - | -
(No1) | 2.41546e-07 prot_P36269 [extracellular] + pmet_HMR_4175 [cytosol] -> cys-gly [cytosol] + glutamate [cytosol] | several | - | - | -
(No2) | 2.41546e-07 prot_P19440 [extracellular] + pmet_HMR_4175 [cytosol] -> cys-gly [cytosol] + glutamate [cytosol] | several | - | - | -
(No3) | 2.41546e-07 prot_Q14390 [extracellular] + pmet_HMR_4175 [cytosol] -> cys-gly [cytosol] + glutamate [cytosol] | several | - | - | -
(No4) | 2.41546e-07 prot_Q9UJ14 [extracellular] + pmet_HMR_4175 [cytosol] -> cys-gly [cytosol] + glutamate [cytosol] | several | - | - | -
(No5) | 2.41546e-07 prot_P36268 [extracellular] + pmet_HMR_4175 [cytosol] -> cys-gly [cytosol] + glutamate [cytosol] | several | - | - | -
(No6) | 2.41546e-07 prot_Q6P531 [extracellular] + pmet_HMR_4175 [cytosol] -> cys-gly [cytosol] + glutamate [cytosol] | several | - | - | -
(No1) | pmet_HMR_4324 [cytosol] + 5.92277e-06 prot_P48506 [extracellular] -> ADP [cytosol] + gamma-glutamyl-cysteine [cytosol] + Pi [cytosol] | several | - | - | -
(No2) | pmet_HMR_4324 [cytosol] + 5.92277e-06 prot_P48507 [extracellular] -> ADP [cytosol] + gamma-glutamyl-cysteine [cytosol] + Pi [cytosol] | several | - | - | -
(No1) | pmet_HMR_4328 [cytosol] + 2.34808e-06 prot_P28838 [extracellular] -> cysteine [cytosol] + glycine [cytosol] | several | - | - | -
(No2) | pmet_HMR_4328 [cytosol] + 1.97006e-06 prot_P55786 [extracellular] -> cysteine [cytosol] + glycine [cytosol] | several | - | - | -
(No3) | pmet_HMR_4328 [cytosol] + 9.16758e-07 prot_P15144 [extracellular] -> cysteine [cytosol] + glycine [cytosol] | several | - | - | -
(No1) | 1.51791e-05 prot_O75223 [extracellular] + pmet_HMR_4708 [cytosol] -> 5-oxoproline [cytosol] + cysteine [cytosol] | several | - | - | -
(No1) | 5-oxoproline [cytosol] + ATP [cytosol] + 2 H2O [cytosol] + 0.00237417 prot_O14841 [extracellular] -> ADP [cytosol] + glutamate [cytosol] + Pi [cytosol] | several | - | - | -
(No2) | 1.51791e-05 prot_Q9BVM4 [extracellular] + pmet_HMR_4708 [cytosol] -> 5-oxoproline [cytosol] + cysteine [cytosol] | several | - | - | -
(No1) | 2.41546e-07 prot_P36269 [extracellular] + pmet_HMR_8769 [cytosol] -> (5-L-glutamyl)-L-amino acid [extracellular] + cys-gly [extracellular] | several | - | - | -
(No2) | 2.41546e-07 prot_P19440 [extracellular] + pmet_HMR_8769 [cytosol] -> (5-L-glutamyl)-L-amino acid [extracellular] + cys-gly [extracellular] | several | - | - | -
(No3) | 2.41546e-07 prot_Q9UJ14 [extracellular] + pmet_HMR_8769 [cytosol] -> (5-L-glutamyl)-L-amino acid [extracellular] + cys-gly [extracellular] | several | - | - | -
(No4) | 2.41546e-07 prot_Q6P531 [extracellular] + pmet_HMR_8769 [cytosol] -> (5-L-glutamyl)-L-amino acid [extracellular] + cys-gly [extracellular] | several | - | - | -
(No1) | 1.51791e-05 prot_O75223 [extracellular] + pmet_HMR_8770 [extracellular] -> 5-oxoproline [cytosol] + alanine [cytosol] | several | - | - | -
(No2) | 1.51791e-05 prot_Q9BVM4 [extracellular] + pmet_HMR_8770 [extracellular] -> 5-oxoproline [cytosol] + alanine [cytosol] | several | - | - | -
(No1) | 7.48727e-05 prot_P51648 [extracellular] + pmet_HMR_4079 [cytosol] -> beta-alanine [cytosol] + H+ [cytosol] + NADPH [cytosol] | several | - | - | -
(No2) | 7.48727e-05 prot_P05091 [extracellular] + pmet_HMR_4079 [cytosol] -> beta-alanine [cytosol] + H+ [cytosol] + NADPH [cytosol] | several | - | - | -
(No3) | 7.48727e-05 prot_P30837 [extracellular] + pmet_HMR_4079 [cytosol] -> beta-alanine [cytosol] + H+ [cytosol] + NADPH [cytosol] | several | - | - | -
(No4) | 7.48727e-05 prot_P49189 [extracellular] + pmet_HMR_4079 [cytosol] -> beta-alanine [cytosol] + H+ [cytosol] + NADPH [cytosol] | several | - | - | -
(No5) | 1.00644e-06 prot_P49419 [extracellular] + pmet_HMR_4079 [cytosol] -> beta-alanine [cytosol] + H+ [cytosol] + NADPH [cytosol] | several | - | - | -
(No1) | 3.6075e-05 prot_Q5IS68 [extracellular] + pmet_HMR_4174 [cytosol] -> beta-alanine [cytosol] + CO2 [cytosol] | several | - | - | -
(No2) | 3.6075e-05 prot_Q05329 [extracellular] + pmet_HMR_4174 [cytosol] -> beta-alanine [cytosol] + CO2 [cytosol] | several | - | - | -
(No1) | 4.48029e-06 prot_Q96KP4 [extracellular] + pmet_HMR_4427 [cytosol] -> beta-alanine [cytosol] + histidine [cytosol] | several | - | - | -
(No2) | 2.01288e-06 prot_Q96KN2 [extracellular] + pmet_HMR_4427 [cytosol] -> beta-alanine [cytosol] + histidine [cytosol] | several | - | - | -
(No1) | 7.93651e-05 prot_P51648 [extracellular] + pmet_HMR_4688 [mitochondria] -> 4-aminobutyrate [mitochondria] + H+ [mitochondria] + NADH [mitochondria] | several | - | - | -
(No2) | 7.93651e-05 prot_P05091 [extracellular] + pmet_HMR_4688 [mitochondria] -> 4-aminobutyrate [mitochondria] + H+ [mitochondria] + NADH [mitochondria] | several | - | - | -
(No3) | 7.93651e-05 prot_P30837 [extracellular] + pmet_HMR_4688 [mitochondria] -> 4-aminobutyrate [mitochondria] + H+ [mitochondria] + NADH [mitochondria] | several | - | - | -
(No4) | 7.93651e-05 prot_P49189 [extracellular] + pmet_HMR_4688 [mitochondria] -> 4-aminobutyrate [mitochondria] + H+ [mitochondria] + NADH [mitochondria] | several | - | - | -
(No5) | 7.93651e-05 prot_P49419 [extracellular] + pmet_HMR_4688 [mitochondria] -> 4-aminobutyrate [mitochondria] + H+ [mitochondria] + NADH [mitochondria] | several | - | - | -
(No1) | 2.38368e-06 prot_P40939 [extracellular] + pmet_HMR_4735 [mitochondria] -> 3-hydroxypropionyl-CoA [mitochondria] | several | - | - | -
(No1) | 3-hydroxypropionyl-CoA [mitochondria] + H2O [mitochondria] + 3.1211e-06 prot_Q6NVY1 [extracellular] -> CoA [mitochondria] + hydracrylate [mitochondria] | several | - | - | -
(No1) | hydracrylate [mitochondria] + NAD+ [mitochondria] + 7.80056e-07 prot_Q15392 [extracellular] -> 3-oxopropanoate [mitochondria] + H+ [mitochondria] + NADH [mitochondria] | several | - | - | -
(No2) | 1.46199e-05 prot_P30084 [extracellular] + pmet_HMR_4735 [mitochondria] -> 3-hydroxypropionyl-CoA [mitochondria] | several | - | - | -
(No1) | 9.50643e-09 prot_P19801 [extracellular] + pmet_HMR_7992 [cytosol] -> 3-amino-propanal [cytosol] + H2O2 [cytosol] + NH3 [cytosol] | several | - | - | -
(No2) | 2.52525e-06 prot_Q16853 [extracellular] + pmet_HMR_7992 [cytosol] -> 3-amino-propanal [cytosol] + H2O2 [cytosol] + NH3 [cytosol] | several | - | - | -
(No3) | 2.52525e-06 prot_O75106 [extracellular] + pmet_HMR_7992 [cytosol] -> 3-amino-propanal [cytosol] + H2O2 [cytosol] + NH3 [cytosol] | several | - | - | -
(No1) | 7.93651e-05 prot_P51648 [extracellular] + pmet_HMR_7993 [cytosol] -> beta-alanine [cytosol] + H+ [cytosol] + NADH [cytosol] | several | - | - | -
(No2) | 7.93651e-05 prot_P05091 [extracellular] + pmet_HMR_7993 [cytosol] -> beta-alanine [cytosol] + H+ [cytosol] + NADH [cytosol] | several | - | - | -
(No3) | 7.93651e-05 prot_P30837 [extracellular] + pmet_HMR_7993 [cytosol] -> beta-alanine [cytosol] + H+ [cytosol] + NADH [cytosol] | several | - | - | -
(No4) | 7.93651e-05 prot_P49189 [extracellular] + pmet_HMR_7993 [cytosol] -> beta-alanine [cytosol] + H+ [cytosol] + NADH [cytosol] | several | - | - | -
(No5) | 7.93651e-05 prot_P49419 [extracellular] + pmet_HMR_7993 [cytosol] -> beta-alanine [cytosol] + H+ [cytosol] + NADH [cytosol] | several | - | - | -
(No1) | 6.31313e-05 prot_O43252 [extracellular] + pmet_HMR_7128 [cytosol] -> adenylylselenate [cytosol] + PPi [cytosol] | several | - | - | -
(No2) | 6.31313e-05 prot_O95340 [extracellular] + pmet_HMR_7128 [cytosol] -> adenylylselenate [cytosol] + PPi [cytosol] | several | - | - | -
(No1) | 6.31313e-05 prot_O43252 [extracellular] + pmet_HMR_7129 [cytosol] -> 3-phosphoadenylylselenate [cytosol] + ADP [cytosol] | several | - | - | -
(No2) | 6.31313e-05 prot_O95340 [extracellular] + pmet_HMR_7129 [cytosol] -> 3-phosphoadenylylselenate [cytosol] + ADP [cytosol] | several | - | - | -
(No1) | 2.5025e-05 prot_Q9NNW7 [extracellular] + pmet_HMR_7131 [cytosol] -> 3 H2O [cytosol] + 3 NADP+ [cytosol] + selenide [cytosol] | several | - | - | -
(No2) | 2.5025e-05 prot_Q86VQ6 [extracellular] + pmet_HMR_7131 [cytosol] -> 3 H2O [cytosol] + 3 NADP+ [cytosol] + selenide [cytosol] | several | - | - | -
(No3) | 2.5025e-05 prot_Q16881 [extracellular] + pmet_HMR_7131 [cytosol] -> 3 H2O [cytosol] + 3 NADP+ [cytosol] + selenide [cytosol] | several | - | - | -
(No1) | pmet_HMR_7132 [cytosol] + 1.55328e-05 prot_P49903 [extracellular] -> AMP [cytosol] + Pi [cytosol] + selenophosphate [cytosol] | several | - | - | -
(No2) | pmet_HMR_7132 [cytosol] + 1.55328e-05 prot_Q99611 [extracellular] -> AMP [cytosol] + Pi [cytosol] + selenophosphate [cytosol] | several | - | - | -
(No1) | 4.16708e-08 prot_P23526 [extracellular] + pmet_HMR_7136 [cytosol] -> adenosine [cytosol] + selenohomocysteine [cytosol] | several | - | - | -
(No2) | 4.16708e-08 prot_Q96HN2 [extracellular] + pmet_HMR_7136 [cytosol] -> adenosine [cytosol] + selenohomocysteine [cytosol] | several | - | - | -
(No3) | 4.16708e-08 prot_O43865 [extracellular] + pmet_HMR_7136 [cytosol] -> adenosine [cytosol] + selenohomocysteine [cytosol] | several | - | - | -
(No1) | pmet_HMR_7138 [cytosol] + 1.17702e-05 prot_P31513 [extracellular] -> H2O [cytosol] + NADP+ [cytosol] + selenomethionine-se-oxide [cytosol] | several | - | - | -
(No2) | pmet_HMR_7138 [cytosol] + 1.17702e-05 prot_Q01740 [extracellular] -> H2O [cytosol] + NADP+ [cytosol] + selenomethionine-se-oxide [cytosol] | several | - | - | -
(No3) | pmet_HMR_7138 [cytosol] + 1.17702e-05 prot_P31512 [extracellular] -> H2O [cytosol] + NADP+ [cytosol] + selenomethionine-se-oxide [cytosol] | several | - | - | -
(No4) | pmet_HMR_7138 [cytosol] + 1.17702e-05 prot_Q99518 [extracellular] -> H2O [cytosol] + NADP+ [cytosol] + selenomethionine-se-oxide [cytosol] | several | - | - | -
(No5) | pmet_HMR_7138 [cytosol] + 1.17702e-05 prot_P49326 [extracellular] -> H2O [cytosol] + NADP+ [cytosol] + selenomethionine-se-oxide [cytosol] | several | - | - | -
(No1) | 3.7037e-05 prot_Q9NZL9 [extracellular] + pmet_HMR_7139 [cytosol] -> Pi [cytosol] + PPi [cytosol] + se-adenosylselenomethionine [cytosol] | several | - | - | -
(No2) | 3.7037e-05 prot_Q00266 [extracellular] + pmet_HMR_7139 [cytosol] -> Pi [cytosol] + PPi [cytosol] + se-adenosylselenomethionine [cytosol] | several | - | - | -
(No3) | 3.7037e-05 prot_P31153 [extracellular] + pmet_HMR_7139 [cytosol] -> Pi [cytosol] + PPi [cytosol] + se-adenosylselenomethionine [cytosol] | several | - | - | -
(No1) | H2O [cytosol] + se-methyl-L-selenocysteine [cytosol] + 6.03865e-06 prot_Q96I15 [extracellular] -> methaneselenol [cytosol] + NH3 [cytosol] + pyruvate [cytosol] | several | - | - | -
(No1) | pmet_HMR_7620 [cytosol] + 0.00841751 prot_P56192 [extracellular] -> AMP [cytosol] + PPi [cytosol] + selenomethionyl-tRNA(met) [cytosol] | several | - | - | -
(No2) | pmet_HMR_7620 [cytosol] + 0.00841751 prot_Q96GW9 [extracellular] -> AMP [cytosol] + PPi [cytosol] + selenomethionyl-tRNA(met) [cytosol] | several | - | - | -
(No1) | D-alanine [peroxisome] + H2O [peroxisome] + O2 [peroxisome] + 1.88964e-05 prot_P14920 [extracellular] -> H2O2 [peroxisome] + NH3 [peroxisome] + pyruvate [peroxisome] | several | - | - | -
(No1) | 0.0213675 prot_Q9UBC3 [extracellular] + pmet_HMR_8640 [nucleus] -> DNA-5-methylcytosine [nucleus] + H+ [nucleus] + se-adenosyl-L-selenohomocysteine [nucleus] | several | - | - | -
(No2) | 0.0179211 prot_O14717 [extracellular] + pmet_HMR_8640 [nucleus] -> DNA-5-methylcytosine [nucleus] + H+ [nucleus] + se-adenosyl-L-selenohomocysteine [nucleus] | several | - | - | -
(No3) | 0.0213675 prot_Q9Y6K1 [extracellular] + pmet_HMR_8640 [nucleus] -> DNA-5-methylcytosine [nucleus] + H+ [nucleus] + se-adenosyl-L-selenohomocysteine [nucleus] | several | - | - | -
(No4) | 0.0213675 prot_P26358 [extracellular] + pmet_HMR_8640 [nucleus] -> DNA-5-methylcytosine [nucleus] + H+ [nucleus] + se-adenosyl-L-selenohomocysteine [nucleus] | several | - | - | -
(No5) | 0.0179211 prot_Q9UJW3 [extracellular] + pmet_HMR_8640 [nucleus] -> DNA-5-methylcytosine [nucleus] + H+ [nucleus] + se-adenosyl-L-selenohomocysteine [nucleus] | several | - | - | -
(No1) | D-arginine [peroxisome] + H2O [peroxisome] + O2 [peroxisome] + 6.94444e-06 prot_P14920 [extracellular] -> 5-guanidino-2-oxopentanoate [peroxisome] + H2O2 [peroxisome] + NH3 [peroxisome] | several | - | - | -
(No1) | D-ornithine [peroxisome] + H2O [peroxisome] + O2 [peroxisome] + 6.94444e-06 prot_P14920 [extracellular] -> 5-amino-2-oxopentanoic acid [peroxisome] + H2O2 [peroxisome] + NH3 [peroxisome] | several | - | - | -
(No1) | 2.95508e-05 prot_P21953 [extracellular] + pmet_HMR_3748 [mitochondria] -> CO2 [mitochondria] + H+ [mitochondria] + isobutyryl-CoA [mitochondria] + NADH [mitochondria] | several | - | - | -
(No2) | 2.95508e-05 prot_P12694 [extracellular] + pmet_HMR_3748 [mitochondria] -> CO2 [mitochondria] + H+ [mitochondria] + isobutyryl-CoA [mitochondria] + NADH [mitochondria] | several | - | - | -
(No1) | 6.82501e-06 prot_P16219 [extracellular] + pmet_HMR_3751 [mitochondria] -> methacrylyl-CoA [mitochondria] + ubiquinol [mitochondria] | several | - | - | -
(No2) | 6.82501e-06 prot_P45954 [extracellular] + pmet_HMR_3751 [mitochondria] -> methacrylyl-CoA [mitochondria] + ubiquinol [mitochondria] | several | - | - | -
(No1) | 2.38368e-06 prot_P40939 [extracellular] + pmet_HMR_3753 [mitochondria] -> 3-hydroxyisobutyryl-CoA [mitochondria] | several | - | - | -
(No1) | 3-hydroxyisobutyryl-CoA [mitochondria] + H2O [mitochondria] + 3.1211e-06 prot_Q6NVY1 [extracellular] -> 3-hydroxyisobutyrate [mitochondria] + CoA [mitochondria] | several | - | - | -
(No2) | 1.46199e-05 prot_P30084 [extracellular] + pmet_HMR_3753 [mitochondria] -> 3-hydroxyisobutyryl-CoA [mitochondria] | several | - | - | -
(No1) | 7.93651e-05 prot_P51648 [extracellular] + pmet_HMR_3759 [mitochondria] -> H+ [mitochondria] + methylmalonate [mitochondria] + NADH [mitochondria] | several | - | - | -
(No1) | CoA [mitochondria] + methylmalonate [mitochondria] + 2.20459e-05 prot_Q02252 [extracellular] -> (R)-methylmalonyl-CoA [mitochondria] + H2O [mitochondria] | several | - | - | -
(No2) | 7.93651e-05 prot_P05091 [extracellular] + pmet_HMR_3759 [mitochondria] -> H+ [mitochondria] + methylmalonate [mitochondria] + NADH [mitochondria] | several | - | - | -
(No3) | 7.93651e-05 prot_P30837 [extracellular] + pmet_HMR_3759 [mitochondria] -> H+ [mitochondria] + methylmalonate [mitochondria] + NADH [mitochondria] | several | - | - | -
(No4) | 1.45892e-07 prot_Q06278 [extracellular] + pmet_HMR_3759 [mitochondria] -> H+ [mitochondria] + methylmalonate [mitochondria] + NADH [mitochondria] | several | - | - | -
(No5) | 7.93651e-05 prot_P49189 [extracellular] + pmet_HMR_3759 [mitochondria] -> H+ [mitochondria] + methylmalonate [mitochondria] + NADH [mitochondria] | several | - | - | -
(No6) | 7.93651e-05 prot_P49419 [extracellular] + pmet_HMR_3759 [mitochondria] -> H+ [mitochondria] + methylmalonate [mitochondria] + NADH [mitochondria] | several | - | - | -
(No1) | 2.95508e-05 prot_P21953 [extracellular] + pmet_HMR_3767 [mitochondria] -> CO2 [mitochondria] + H+ [mitochondria] + isovaleryl-CoA [mitochondria] + NADH [mitochondria] | several | - | - | -
(No2) | 2.95508e-05 prot_P12694 [extracellular] + pmet_HMR_3767 [mitochondria] -> CO2 [mitochondria] + H+ [mitochondria] + isovaleryl-CoA [mitochondria] + NADH [mitochondria] | several | - | - | -
(No1) | 6.94444e-05 prot_Q96RQ3 [extracellular] + pmet_HMR_3773 [mitochondria] -> 3-methylglutaconyl-CoA [mitochondria] + ADP [mitochondria] + Pi [mitochondria] | several | - | - | -
(No1) | 3-methylglutaconyl-CoA [mitochondria] + H2O [mitochondria] + 2.01288e-06 prot_Q13825 [extracellular] -> HMG-CoA [mitochondria] | several | - | - | -
(reversible) (No1) | HMG-CoA [mitochondria] + 4.08497e-05 prot_Q13825 [extracellular] -> 3-methylglutaconyl-CoA [mitochondria] + H2O [mitochondria] | several | - | - | -
(No2) | 6.94444e-05 prot_Q9HCC0 [extracellular] + pmet_HMR_3773 [mitochondria] -> 3-methylglutaconyl-CoA [mitochondria] + ADP [mitochondria] + Pi [mitochondria] | several | - | - | -
(No1) | 2.95508e-05 prot_P21953 [extracellular] + pmet_HMR_3780 [mitochondria] -> 2-methylbutyryl-CoA [mitochondria] + CO2 [mitochondria] + H+ [mitochondria] + NADH [mitochondria] | several | - | - | -
(No2) | 2.95508e-05 prot_P12694 [extracellular] + pmet_HMR_3780 [mitochondria] -> 2-methylbutyryl-CoA [mitochondria] + CO2 [mitochondria] + H+ [mitochondria] + NADH [mitochondria] | several | - | - | -
(No1) | 6.82501e-06 prot_P16219 [extracellular] + pmet_HMR_3783 [mitochondria] -> tiglyl-CoA [mitochondria] + ubiquinol [mitochondria] | several | - | - | -
(No2) | 6.82501e-06 prot_P45954 [extracellular] + pmet_HMR_3783 [mitochondria] -> tiglyl-CoA [mitochondria] + ubiquinol [mitochondria] | several | - | - | -
(No1) | 2.38368e-06 prot_P40939 [extracellular] + pmet_HMR_3785 [mitochondria] -> (S)-3-hydroxy-2-methylbutyryl-CoA [mitochondria] | several | - | - | -
(No2) | 1.46199e-05 prot_P30084 [extracellular] + pmet_HMR_3785 [mitochondria] -> (S)-3-hydroxy-2-methylbutyryl-CoA [mitochondria] | several | - | - | -
(No1) | 2-methyl-3-oxopropanoate [cytosol] + H2O [cytosol] + O2 [cytosol] + 1.45892e-07 prot_Q06278 [extracellular] -> H2O2 [cytosol] + methylmalonate [cytosol] | several | - | - | -
(No1) | 6.17284e-06 prot_Q9BYV1 [extracellular] + pmet_HMR_3792 [mitochondria] -> AKG [mitochondria] + D-3-amino-isobutanoate [mitochondria] | several | - | - | -
(No2) | 9.52381e-06 prot_P80404 [extracellular] + pmet_HMR_3792 [mitochondria] -> AKG [mitochondria] + D-3-amino-isobutanoate [mitochondria] | several | - | - | -
(No1) | 2.95508e-08 prot_Q9H6R3 [extracellular] + pmet_HMR_3796 [mitochondria] -> CoA [mitochondria] + propinol adenylate [mitochondria] | several | - | - | -
(No2) | 2.95508e-08 prot_Q9NR19 [extracellular] + pmet_HMR_3796 [mitochondria] -> CoA [mitochondria] + propinol adenylate [mitochondria] | several | - | - | -
(No3) | 2.95508e-08 prot_Q9NUB1 [extracellular] + pmet_HMR_3796 [mitochondria] -> CoA [mitochondria] + propinol adenylate [mitochondria] | several | - | - | -
(No1) | 1.52877e-07 prot_Q99714 [extracellular] + pmet_HMR_3823 [mitochondria] -> 2-methylacetoacetyl-CoA [mitochondria] + H+ [mitochondria] + NADH [mitochondria] | several | - | - | -
(No2) | 1.52877e-07 prot_Q16836 [extracellular] + pmet_HMR_3823 [mitochondria] -> 2-methylacetoacetyl-CoA [mitochondria] + H+ [mitochondria] + NADH [mitochondria] | several | - | - | -
(No1) | 2.95508e-05 prot_P21953 [extracellular] + pmet_HMR_6416 [mitochondria] -> CO2 [mitochondria] + S-(2-methylpropanoyl)-dihydrolipoamide [mitochondria] | several | - | - | -
(No2) | 2.95508e-05 prot_P12694 [extracellular] + pmet_HMR_6416 [mitochondria] -> CO2 [mitochondria] + S-(2-methylpropanoyl)-dihydrolipoamide [mitochondria] | several | - | - | -
(No1) | pmet_HMR_3988 [lysosome] + 2.00321e-07 prot_P07686 [extracellular] -> 2 N-acetylglucosamine [lysosome] | several | - | - | -
(No2) | pmet_HMR_3988 [lysosome] + 2.00321e-07 prot_Q8WVB3 [extracellular] -> 2 N-acetylglucosamine [lysosome] | several | - | - | -
(No3) | pmet_HMR_3988 [lysosome] + 2.00321e-07 prot_P06865 [extracellular] -> 2 N-acetylglucosamine [lysosome] | several | - | - | -
(No1) | UDP-glucuronate [endoplasmic reticulum] + 0.000164366 prot_Q8NBZ7 [extracellular] -> CO2 [endoplasmic reticulum] + UDP-xylose [endoplasmic reticulum] | several | - | - | -
(No1) | pmet_HMR_4158 [cytosol] + 7.86906e-05 prot_Q16222 [extracellular] -> PPi [cytosol] + UDP-N-acetylglucosamine [cytosol] | several | - | - | -
(No2) | pmet_HMR_4158 [cytosol] + 2.97279e-06 prot_Q3KQV9 [extracellular] -> PPi [cytosol] + UDP-N-acetylglucosamine [cytosol] | several | - | - | -
(No1) | pmet_HMR_4299 [cytosol] + 1.06838e-06 prot_P46926 [extracellular] -> fructose-6-phosphate [cytosol] + NH3 [cytosol] | several | - | - | -
(No2) | pmet_HMR_4299 [cytosol] + 1.06838e-06 prot_Q8TDQ7 [extracellular] -> fructose-6-phosphate [cytosol] + NH3 [cytosol] | several | - | - | -
(No1) | pmet_HMR_4300 [cytosol] + 7.82473e-06 prot_O94808 [extracellular] -> glucosamine-6-phosphate [cytosol] + glutamate [cytosol] | several | - | - | -
(No2) | pmet_HMR_4300 [cytosol] + 7.82473e-06 prot_Q06210 [extracellular] -> glucosamine-6-phosphate [cytosol] + glutamate [cytosol] | several | - | - | -
(No1) | 4.06108e-06 prot_Q12851 [extracellular] + pmet_HMR_4494 [cytosol] -> ADP [cytosol] + glucosamine-6-phosphate [cytosol] | several | - | - | -
(No2) | 4.45871e-06 prot_Q2TB90 [extracellular] + pmet_HMR_4494 [cytosol] -> ADP [cytosol] + glucosamine-6-phosphate [cytosol] | several | - | - | -
(No3) | 4.45871e-06 prot_P19367 [extracellular] + pmet_HMR_4494 [cytosol] -> ADP [cytosol] + glucosamine-6-phosphate [cytosol] | several | - | - | -
(No4) | 4.45871e-06 prot_P52789 [extracellular] + pmet_HMR_4494 [cytosol] -> ADP [cytosol] + glucosamine-6-phosphate [cytosol] | several | - | - | -
(No5) | 4.45871e-06 prot_P52790 [extracellular] + pmet_HMR_4494 [cytosol] -> ADP [cytosol] + glucosamine-6-phosphate [cytosol] | several | - | - | -
(No1) | H2O [endoplasmic reticulum] + UDP-N-acetylglucosamine [endoplasmic reticulum] + 8.11425e-05 prot_Q9Y223 [extracellular] -> N-acetyl-D-mannosamine [endoplasmic reticulum] + UDP [endoplasmic reticulum] | several | - | - | -
(No1) | pmet_HMR_8375 [cytosol] + 9.25926e-05 prot_Q9H8J5 [extracellular] -> N-acetylglucosamine [cytosol] | several | - | - | -
(No2) | pmet_HMR_8375 [cytosol] + 9.25926e-05 prot_P36222 [extracellular] -> N-acetylglucosamine [cytosol] | several | - | - | -
(No3) | pmet_HMR_8375 [cytosol] + 9.25926e-05 prot_Q13231 [extracellular] -> N-acetylglucosamine [cytosol] | several | - | - | -
(No4) | pmet_HMR_8375 [cytosol] + 9.25926e-05 prot_Q9BZP6 [extracellular] -> N-acetylglucosamine [cytosol] | several | - | - | -
(No1) | UDP-glucuronate [Golgi apparatus] + 0.000164366 prot_Q8NBZ7 [extracellular] -> CO2 [Golgi apparatus] + UDP-xylose [Golgi apparatus] | several | - | - | -
(No1) | pmet_HMR_5130 [cytosol] + 3.6075e-05 prot_P54577 [extracellular] -> AMP [cytosol] + L-tyrosyl-tRNA(tyr) [cytosol] + PPi [cytosol] | several | - | - | -
(No2) | pmet_HMR_5130 [cytosol] + 3.6075e-05 prot_Q9Y2Z4 [extracellular] -> AMP [cytosol] + L-tyrosyl-tRNA(tyr) [cytosol] + PPi [cytosol] | several | - | - | -
(No1) | pmet_HMR_5131 [cytosol] + 2.31481e-06 prot_P49588 [extracellular] -> AMP [cytosol] + L-alanyl-tRNA(ala) [cytosol] + PPi [cytosol] | several | - | - | -
(No2) | pmet_HMR_5131 [cytosol] + 2.31481e-06 prot_Q5JTZ9 [extracellular] -> AMP [cytosol] + L-alanyl-tRNA(ala) [cytosol] + PPi [cytosol] | several | - | - | -
(No1) | pmet_HMR_5132 [cytosol] + 1.79211e-05 prot_P54136 [extracellular] -> AMP [cytosol] + L-arginyl-tRNA(arg) [cytosol] + PPi [cytosol] | several | - | - | -
(reversible) (No1) | [protein] [cytosol] + L-arginyl-tRNA(arg) [cytosol] + 0.00416458 prot_O95260 [extracellular] -> L-arginyl-protein [cytosol] + tRNA(arg) [cytosol] | several | - | - | -
(No1) | L-arginyl-protein [cytosol] + tRNA(arg) [cytosol] + 0.00416458 prot_O95260 [extracellular] -> [protein] [cytosol] + L-arginyl-tRNA(arg) [cytosol] | several | - | - | -

Subsystem: Transport